40091.23 (emmamglass/Bacterial_Pathogens_GENRE_Database): Fatty Acid Degradation
Organism: Helcococcus kunzii
3 reactions and 4 genes.
The model file names no subsystems; reactions are grouped by the subsystem or pathway that their identifiers have in BiGG, VMH, KEGG or MetaCyc, so a group may be only a fragment of its pathway.
Identifiers like eio:H9L01_00990 are KEGG genes, often of other species, which seem to stand in for this genome's matching genes.

- 1-Alcohol + NAD <-> NADH + H+ + RCHO in the cytosol. primary_alcohol:NAD+ oxidoreductase (EC 1.1.1.1, 1.1.1.71), encoded by eio:H9L01_00990 or cml:BN424_2072.
- RCHO + H2O + NAD <-> Fatty acid + NADH + 2 H+ in the cytosol. Aldehyde:NAD+ oxidoreductase (EC 1.2.1.3, 1.2.1.5), encoded by dho:Dia5BBH33_02840.
- 2 Acetyl-CoA <-> CoA + Acetoacetyl-CoA in the cytosol. Acetyl-Coa C-Acyltransferase, Putative / 3-Ketoacyl-Coa Thiolase, Putative (EC 2.3.1.9), encoded by sub:SUB1804.

Genes: dho:Dia5BBH33_02840, eio:H9L01_00990, cml:BN424_2072, sub:SUB1804